dTDP-L-daunosamine biosynthesis in Oribacterium sinus F0268
Subsystem of Generated by homology with MetaCyc database (JunGeng/Microbiota-D3), a genome-scale metabolic model of Oribacterium sinus F0268. It holds 3 reactions and 3 genes.

1. glucose-1-phosphate thymidylyltransferase;dTDP-glucose pyrophosphorylase, EC 2.7.7.24
   alpha-D-glucopyranose 1-phosphate + H+ + dTTP -> dTDP-alpha-D-glucose + diphosphate  (system)
   Genes: WP_007155813.1

2. dTDP-glucose 4,6-dehydratase;dTDP-D-glucose 4,6-dehydratase;dTDP-glucose-4,6-dehydratase, EC 4.2.1.46
   dTDP-alpha-D-glucose -> dTDP-4-dehydro-6-deoxy-alpha-D-glucopyranose + H2O  (system)
   Genes: WP_007155814.1

3. dTDP-4-dehydro-6-deoxy-alpha-D-glucose 3,5-epimerase;dTDP-4-dehydrorhamnose 3,5-epimerase;dTDP-4-keto-6-deoxyglucose 3,5-epimerase;dTDP-4-dehydro-6-deoxy-glucose-3,5-epimerase;dTDP-alpha-L-rhamnose synthase, EC 5.1.3.13
   dTDP-4-dehydro-6-deoxy-alpha-D-glucopyranose -> dTDP-4-dehydro-beta-L-rhamnose  (system)
   Genes: rfbC

Genes: WP_007155813.1, WP_007155814.1, rfbC